Glyoxylate and dicarboxylate metabolism in Bdellovibrio bacteriovorus SSB218315
Subsystem of AGORA2 Bdellovibrio bacteriovorus SSB218315, a genome-scale metabolic model of Bdellovibrio bacteriovorus SSB218315, version 2.01. It holds 3 reactions and 3 genes.

reaction | equation | compartment | EC | gene rule | PMID
GLFRDO: glu-L[c]:ferredoxin oxidoreductase (transaminating) | Oxidized ferredoxin + 2 L-glutamate <-> 2-Oxoglutarate + Reduced ferredoxin + L-glutamine | cytosol | 1.4.7.1 | B9G79_RS07985 | -
GLXO1: Glyoxylate Oxidase | glyoxylate + H2O + NAD+ -> 2 H+ + NADH + oxalate(2-) | cytosol | - | B9G79_RS07840 | -
PGLYCP: Phosphoglycolate Phosphatase | 2-phosphonatoglycolate(3-) + H2O -> glycolate + phosphate | cytosol | 3.1.3.18 | B9G79_RS16475 | -